I49 (AGStecher/OMM12-Resource): glyphosate degradation III
Organism: Limosilactobacillus reuteri
6 reactions and 3 genes.

- H2O + PPi => 2 Phosphate + H+ in the cytosol. diphosphate phosphohydrolase (EC 3.6.1.1), encoded by QQR14833_1.
- H2O + Triphosphate => PPi + Phosphate + H+ in the cytosol. Triphosphate phosphohydrolase (EC 3.6.1.1), encoded by QQR14833_1.
- PRPP + Adenine => PPi + H+ + AMP in the cytosol. AMP:diphosphate phospho-D-ribosyltransferase (EC 2.4.2.7), encoded by QQR14934_1.
- PRPP + Guanine => PPi + H+ + GMP in the cytosol. GMP:diphosphate 5-phospho-alpha-D-ribosyltransferase (EC 2.4.2.7), encoded by QQR14285_1 or QQR14934_1.
- PRPP + 5-Amino-4-imidazolecarboxyamide => PPi + H+ + AICAR in the cytosol. 1-(5'-Phosphoribosyl)-5-amino-4-imidazolecarboxamide:pyrophosphate phosphoribosyltransferase (EC 2.4.2.7), encoded by QQR14934_1.
- PPi + H+ + AICAR <=> PRPP + C04051 in the cytosol. adenine phosphoribosyltransferase (EC 2.4.2.7), encoded by QQR14934_1.